One subsystem of GCA_000011065.1 (dienerlab/2026_strain_course), a genome-scale metabolic model of an organism or community that the file does not name: 8 reactions and 13 genes.

reaction | equation | compartment | EC | gene rule | PMID
chitobiose N-acetylglucosaminohydrolase | H2O + Chitobiose => 2 N-Acetyl-D-glucosamine | cytosol | 3.2.1.52 | AE015928_1_1083 or AE015928_1_1662 or AE015928_1_1668 or AE015928_1_2516 or AE015928_1_3256 or AE015928_1_3691 or AE015928_1_3971 or AE015928_1_4451 or AE015928_1_4506 or AE015928_1_467 or AE015928_1_468 or AE015928_1_4799 or AE015928_1_514 | -
beta-D-Galactosyl-1,4-beta-D-glucosylceramide N-acetylhexosaminohydrolase | H2O + GA2 => LacCer + N-Acetyl-D-chondrosamine | cytosol | 3.2.1.52 | AE015928_1_1083 or AE015928_1_1662 or AE015928_1_1668 or AE015928_1_2516 or AE015928_1_3256 or AE015928_1_3691 or AE015928_1_3971 or AE015928_1_4451 or AE015928_1_4506 or AE015928_1_467 or AE015928_1_468 or AE015928_1_4799 or AE015928_1_514 | -
Trihexosylceramide N-acetylhexosaminohydrolase | H2O + Globoside => N-Acetyl-D-chondrosamine + Trihexosylceramide | cytosol | 3.2.1.52 | AE015928_1_1083 or AE015928_1_1662 or AE015928_1_1668 or AE015928_1_2516 or AE015928_1_3256 or AE015928_1_3691 or AE015928_1_3971 or AE015928_1_4451 or AE015928_1_4506 or AE015928_1_467 or AE015928_1_468 or AE015928_1_4799 or AE015928_1_514 | -
N-Acetyl-D-galactosaminyl-(N-acetylneuraminyl)-D-galactosyl-D- glucosylceramide N-acetylhexosaminohydrolase | H2O + GM2 => N-Acetyl-D-chondrosamine + GM3 | cytosol | 3.2.1.52 | AE015928_1_1083 or AE015928_1_1662 or AE015928_1_1668 or AE015928_1_2516 or AE015928_1_3256 or AE015928_1_3691 or AE015928_1_3971 or AE015928_1_4451 or AE015928_1_4506 or AE015928_1_467 or AE015928_1_468 or AE015928_1_4799 or AE015928_1_514 | -
chitobiose N-acetylglucosaminohydrolase | H2O + Chitobiose => 2 N-Acetyl-beta-D-glucosamine | cytosol | 3.2.1.52 | AE015928_1_1083 or AE015928_1_1662 or AE015928_1_1668 or AE015928_1_2516 or AE015928_1_3256 or AE015928_1_3691 or AE015928_1_3971 or AE015928_1_4451 or AE015928_1_4506 or AE015928_1_467 or AE015928_1_468 or AE015928_1_4799 or AE015928_1_514 | -
beta-D-Galactosyl-1,4-beta-D-glucosylceramide N-acetylhexosaminohydrolase | H2O + GA2 => LacCer + N-Acetyl-beta-D-galactosamine | cytosol | 3.2.1.52 | AE015928_1_1083 or AE015928_1_1662 or AE015928_1_1668 or AE015928_1_2516 or AE015928_1_3256 or AE015928_1_3691 or AE015928_1_3971 or AE015928_1_4451 or AE015928_1_4506 or AE015928_1_467 or AE015928_1_468 or AE015928_1_4799 or AE015928_1_514 | -
Trihexosylceramide N-acetylhexosaminohydrolase | H2O + Globoside => Trihexosylceramide + N-Acetyl-beta-D-galactosamine | cytosol | 3.2.1.52 | AE015928_1_1083 or AE015928_1_1662 or AE015928_1_1668 or AE015928_1_2516 or AE015928_1_3256 or AE015928_1_3691 or AE015928_1_3971 or AE015928_1_4451 or AE015928_1_4506 or AE015928_1_467 or AE015928_1_468 or AE015928_1_4799 or AE015928_1_514 | -
N-Acetyl-D-galactosaminyl-(N-acetylneuraminyl)-D-galactosyl-D- glucosylceramide N-acetylhexosaminohydrolase | H2O + GM2 => GM3 + N-Acetyl-beta-D-galactosamine | cytosol | 3.2.1.52 | AE015928_1_1083 or AE015928_1_1662 or AE015928_1_1668 or AE015928_1_2516 or AE015928_1_3256 or AE015928_1_3691 or AE015928_1_3971 or AE015928_1_4451 or AE015928_1_4506 or AE015928_1_467 or AE015928_1_468 or AE015928_1_4799 or AE015928_1_514 | -

Genes: AE015928_1_1083, AE015928_1_1662, AE015928_1_1668, AE015928_1_2516, AE015928_1_3256, AE015928_1_3691, AE015928_1_3971, AE015928_1_4451, AE015928_1_4506, AE015928_1_467, AE015928_1_468, AE015928_1_4799, AE015928_1_514

Subsystem: chitin degradation III (Serratia)